Microbial metabolism in diverse environments - Butyrate-producing bacterium SS3/4
KEGG pathway bprs01120
Organism: Butyrate-producing bacterium SS3/4 (Prokaryotes > Bacteria > Clostridia > unclassified Eubacteriales)
Genes are placed on KEGG's reference pathway by orthology. The organism may not use every step.
Class: Pathway map

Pentose phosphate pathway, non-oxidative phase, fructose-6P => ribose-5P (module M00007, complete in this genome)
(1) D-Fructose 6-phosphate + D-Glyceraldehyde 3-phosphate <=> D-Erythrose 4-phosphate + D-Xylulose 5-phosphate (R01067, EC 2.2.1.1). Catalysed by transketolase: CK3_08400.
(2) D-Erythrose 4-phosphate + D-Fructose 6-phosphate <=> Sedoheptulose 7-phosphate + D-Glyceraldehyde 3-phosphate. Sedoheptulose 7-phosphate + D-Glyceraldehyde 3-phosphate <=> D-Erythrose 4-phosphate + D-Fructose 6-phosphate (R08575, EC 2.2.1.2). Catalysed by transaldolase: CK3_31550.
(3) Sedoheptulose 7-phosphate + D-Glyceraldehyde 3-phosphate <=> D-Ribose 5-phosphate + D-Xylulose 5-phosphate (R01641, EC 2.2.1.1). Catalysed by transketolase: CK3_08400.
(4) D-Xylulose 5-phosphate <=> D-Ribulose 5-phosphate. D-Ribulose 5-phosphate <=> D-Xylulose 5-phosphate (R01529, EC 5.1.3.1). Catalysed by ribulose-phosphate 3-epimerase: CK3_28620.
(5) D-Ribulose 5-phosphate <=> D-Ribose 5-phosphate. D-Ribose 5-phosphate <=> D-Ribulose 5-phosphate (R01056, EC 5.3.1.6). Catalysed by ribose 5-phosphate isomerase B: CK3_12280.

Phosphate acetyltransferase-acetate kinase pathway, acetyl-CoA => acetate (module M00579, complete in this genome)
(1) Acetyl-CoA <=> Acetyl phosphate. Acetyl-CoA + Orthophosphate <=> CoA + Acetyl phosphate (R00230, EC 2.3.1.8). Catalysed by phosphate acetyltransferase: CK3_27350.
(2) Acetyl phosphate <=> Acetate. ATP + Acetate <=> ADP + Acetyl phosphate (R00315, EC 2.7.2.1). Catalysed by acetate kinase: CK3_27360.

Reductive pentose phosphate cycle (Calvin cycle) (module M00165, partly present)
(1) CO2 + D-Ribulose 1,5-bisphosphate <=> 3-Phospho-D-glycerate. Reaction R00024. No gene is listed for this step.
(2) 3-Phospho-D-glycerate <=> 3-Phospho-D-glyceroyl phosphate. ATP + 3-Phospho-D-glycerate <=> ADP + 3-Phospho-D-glyceroyl phosphate (R01512, EC 2.7.2.3). Catalysed by phosphoglycerate kinase: CK3_33090.
(3) 3-Phospho-D-glyceroyl phosphate <=> D-Glyceraldehyde 3-phosphate. D-Glyceraldehyde 3-phosphate + Orthophosphate + NAD+ <=> 3-Phospho-D-glyceroyl phosphate + NADH + H+ (R01061, EC 1.2.1.12). Catalysed by glyceraldehyde 3-phosphate dehydrogenase (phosphorylating): CK3_33100.
(4) D-Glyceraldehyde 3-phosphate <=> Glycerone phosphate (R01015, EC 5.3.1.1). Catalysed by triosephosphate isomerase (TIM): CK3_33080.
(5) D-Glyceraldehyde 3-phosphate + Glycerone phosphate <=> D-Fructose 1,6-bisphosphate. D-Fructose 1,6-bisphosphate <=> Glycerone phosphate + D-Glyceraldehyde 3-phosphate (R01068, EC 4.1.2.13). Catalysed by fructose-bisphosphate aldolase, class II: CK3_00680.
(6) D-Fructose 1,6-bisphosphate <=> D-Fructose 6-phosphate. D-Fructose 1,6-bisphosphate + H2O <=> D-Fructose 6-phosphate + Orthophosphate (R00762, EC 3.1.3.11). Catalysed by fructose-1,6-bisphosphatase III: CK3_09800.
(7) D-Fructose 6-phosphate + D-Glyceraldehyde 3-phosphate <=> D-Erythrose 4-phosphate + D-Xylulose 5-phosphate. Reaction R01067 (CK3_08400), as in step 1 of module M00007.
(8) D-Erythrose 4-phosphate + Glycerone phosphate <=> Sedoheptulose 1,7-bisphosphate. Sedoheptulose 1,7-bisphosphate <=> Glycerone phosphate + D-Erythrose 4-phosphate (R01829, EC 4.1.2.13). Catalysed by fructose-bisphosphate aldolase, class II: CK3_00680.
(9) From the product of step 7: D-Erythrose 4-phosphate + D-Fructose 6-phosphate <=> Sedoheptulose 7-phosphate + D-Glyceraldehyde 3-phosphate. Reaction R08575 (CK3_31550), as in step 2 of module M00007.
(10) From the product of step 8: Sedoheptulose 1,7-bisphosphate <=> Sedoheptulose 7-phosphate. Reaction R01845. No gene is listed for this step.
(11) Sedoheptulose 7-phosphate + D-Glyceraldehyde 3-phosphate <=> D-Ribose 5-phosphate + D-Xylulose 5-phosphate. Reaction R01641 (CK3_08400), as in step 3 of module M00007.
(12) D-Ribose 5-phosphate <=> D-Ribulose 5-phosphate. Reaction R01056 (CK3_12280), as in step 5 of module M00007.
(13) From the product of step 11: D-Xylulose 5-phosphate <=> D-Ribulose 5-phosphate. Reaction R01529 (CK3_28620), as in step 4 of module M00007.
(14) D-Ribulose 5-phosphate <=> D-Ribulose 1,5-bisphosphate. Reaction R01523. No gene is listed for this step.

Pentose phosphate pathway (Pentose phosphate cycle) (module M00004, partly present)
(1) beta-D-Glucose 6-phosphate <=> D-Glucono-1,5-lactone 6-phosphate. Reaction R02736 or R10907. No gene is listed for this step.
(2) D-Glucono-1,5-lactone 6-phosphate <=> 6-Phospho-D-gluconate. D-Glucono-1,5-lactone 6-phosphate + H2O <=> 6-Phospho-D-gluconate (R02035, EC 3.1.1.31). Catalysed by 6-phosphogluconolactonase: CK3_12250.
(3) 6-Phospho-D-gluconate <=> D-Ribulose 5-phosphate. Reaction R01528 or R10221. No gene is listed for this step.
(4) D-Ribulose 5-phosphate <=> D-Xylulose 5-phosphate. Reaction R01529 (CK3_28620), as in step 4 of module M00007.
(5) From the product of step 3: D-Ribulose 5-phosphate <=> D-Ribose 5-phosphate. Reaction R01056 (CK3_12280), as in step 5 of module M00007.
(6) D-Ribose 5-phosphate + D-Xylulose 5-phosphate <=> Sedoheptulose 7-phosphate + D-Glyceraldehyde 3-phosphate. Reaction R01641 (CK3_08400), as in step 3 of module M00007.
(7) Sedoheptulose 7-phosphate + D-Glyceraldehyde 3-phosphate <=> D-Erythrose 4-phosphate + D-Fructose 6-phosphate. Reaction R08575 (CK3_31550), as in step 2 of module M00007.
(8) D-Erythrose 4-phosphate + D-Xylulose 5-phosphate <=> D-Fructose 6-phosphate + D-Glyceraldehyde 3-phosphate. Reaction R01067 (CK3_08400), as in step 1 of module M00007.
(9) D-Fructose 6-phosphate <=> alpha-D-Glucose 6-phosphate. alpha-D-Glucose 6-phosphate <=> D-Fructose 6-phosphate (R13199, EC 5.3.1.9). Catalysed by glucose-6-phosphate isomerase: CK3_08330.
(10) alpha-D-Glucose 6-phosphate <=> beta-D-Glucose 6-phosphate (R02739, EC 5.3.1.9). Catalysed by glucose-6-phosphate isomerase: CK3_08330.

Galacturonate degradation, bacteria, galacturonate => pyruvate + glyceraldehyde-3P (module M00631, partly present)
(1) D-Galacturonate <=> D-Tagaturonate. Reaction R01983. No gene is listed for this step.
(2) D-Tagaturonate <=> D-Altronate. D-Altronate + NAD+ <=> D-Tagaturonate + NADH + H+ (R02555, EC 1.1.1.58). Catalysed by tagaturonate reductase: CK3_04230.
(3) D-Altronate <=> 2-Dehydro-3-deoxy-D-gluconate. D-Altronate <=> 2-Dehydro-3-deoxy-D-gluconate + H2O (R01540, EC 4.2.1.7). Catalysed by altronate hydrolase: CK3_04220; altronate dehydratase large subunit: CK3_17940.
(4) 2-Dehydro-3-deoxy-D-gluconate <=> 2-Dehydro-3-deoxy-6-phospho-D-gluconate. ATP + 2-Dehydro-3-deoxy-D-gluconate <=> ADP + 2-Dehydro-3-deoxy-6-phospho-D-gluconate (R01541, EC 2.7.1.45). Catalysed by 2-dehydro-3-deoxygluconokinase: CK3_08990, CK3_31460.
(5) 2-Dehydro-3-deoxy-6-phospho-D-gluconate <=> Pyruvate + D-Glyceraldehyde 3-phosphate. 2-Dehydro-3-deoxy-6-phospho-D-gluconate <=> D-Glyceraldehyde 3-phosphate + Pyruvate (R05605, EC 4.1.2.14). Catalysed by 2-dehydro-3-deoxyphosphogluconate aldolase / (4S)-4-hydroxy-2-oxoglutarate aldolase: CK3_09000, CK3_25060.

Further reactions
* Acetyl-CoA <=> Malonyl-CoA. ATP + Acetyl-CoA + HCO3- <=> ADP + Orthophosphate + Malonyl-CoA (R00742, EC 6.4.1.2). Catalysed by acetyl-CoA carboxylase, biotin carboxylase subunit: CK3_20770; acetyl-CoA carboxylase biotin carboxyl carrier protein: CK3_20750.
* Fumarate <=> (S)-Malate. (S)-Malate <=> Fumarate + H2O (R01082, EC 4.2.1.2). Catalysed by fumarate hydratase subunit alpha: CK3_06440; fumarate hydratase subunit beta: CK3_06430.
* Acetoacetyl-CoA <=> Acetyl-CoA. 2 Acetyl-CoA <=> CoA + Acetoacetyl-CoA (R00238, EC 2.3.1.9). Catalysed by acetyl-CoA C-acetyltransferase: CK3_17840, CK3_18910.
* 4-Hydroxy-2-oxopentanoate <=> Pyruvate + Acetaldehyde. Acetaldehyde + Pyruvate <=> 4-Hydroxy-2-oxopentanoate (R00750, EC 4.1.3.39). Catalysed by 4-hydroxy 2-oxovalerate aldolase: CK3_33700.
* Acetyl-CoA <=> Pyruvate. 2 Reduced ferredoxin + Acetyl-CoA + CO2 + 2 H+ <=> 2 Oxidized ferredoxin + Pyruvate + CoA (R01196, EC 1.2.7.1). Catalysed by pyruvate-ferredoxin/flavodoxin oxidoreductase: CK3_28860.
* Acetyl-CoA <=> Pyruvate. Pyruvate + CoA + Oxidized flavodoxin <=> Acetyl-CoA + CO2 + Reduced flavodoxin (R10866, EC 1.2.8.1). Catalysed by pyruvate-ferredoxin/flavodoxin oxidoreductase: CK3_28860.
* Pyruvate <=> Phosphoenolpyruvate. ATP + Pyruvate + Orthophosphate <=> AMP + Phosphoenolpyruvate + Diphosphate (R00206, EC 2.7.9.1). Catalysed by pyruvate, orthophosphate dikinase: CK3_34650.
* 2-Oxoglutarate <=> L-Glutamate. L-Glutamate + NADP+ + H2O <=> 2-Oxoglutarate + Ammonia + NADPH + H+ (R00248, EC 1.4.1.13, 1.4.1.4). Catalysed by glutamate dehydrogenase (NADP+): CK3_34450; glutamate synthase (NADPH) small chain: CK3_16320.
* Hydroxypyruvate <=> D-Glycerate. D-Glycerate + NAD+ <=> Hydroxypyruvate + NADH + H+ (R01388, EC 1.1.1.29). Catalysed by glycerate dehydrogenase: CK3_13570.
* D-Glycerate <=> 2-Phospho-D-glycerate. D-Glycerate + ATP <=> 2-Phospho-D-glycerate + ADP (R08572, EC 2.7.1.165). Catalysed by glycerate 2-kinase: CK3_13580.
* 2-Phospho-D-glycerate <=> Phosphoenolpyruvate. 2-Phospho-D-glycerate <=> Phosphoenolpyruvate + H2O (R00658, EC 4.2.1.11). Catalysed by enolase 1/2/3: CK3_03250.
* (3S)-3-Hydroxyadipyl-CoA <=> 3-Oxoadipyl-CoA. (3S)-3-Hydroxyadipyl-CoA + NAD+ <=> 3-Oxoadipyl-CoA + NADH + H+ (R06941, EC 1.1.1.157). Catalysed by 3-hydroxybutyryl-CoA dehydrogenase: CK3_17850, CK3_18890.
* Formate + Tetrahydrofolate <=> 10-Formyltetrahydrofolate. Tetrahydrofolate + Formate + ATP <=> ADP + Orthophosphate + 10-Formyltetrahydrofolate (R00943, EC 6.3.4.3). Catalysed by formate--tetrahydrofolate ligase: CK3_28740.
* 10-Formyltetrahydrofolate <=> 5,10-Methenyltetrahydrofolate. 5,10-Methenyltetrahydrofolate + H2O <=> 10-Formyltetrahydrofolate + H+ (R01655, EC 3.5.4.9). Catalysed by methylenetetrahydrofolate dehydrogenase (NADP+) / methenyltetrahydrofolate cyclohydrolase: CK3_18760.
* 5,10-Methenyltetrahydrofolate <=> 5,10-Methylenetetrahydrofolate. 5,10-Methylenetetrahydrofolate + NADP+ <=> 5,10-Methenyltetrahydrofolate + NADPH (R01220, EC 1.5.1.5). Catalysed by methylenetetrahydrofolate dehydrogenase (NADP+) / methenyltetrahydrofolate cyclohydrolase: CK3_18760.
* 5,10-Methylenetetrahydrofolate <=> 5-Methyltetrahydrofolate. 5-Methyltetrahydrofolate + NAD+ <=> 5,10-Methylenetetrahydrofolate + NADH + H+ (R07168, EC 1.5.1.54). Catalysed by methionine synthase / methylenetetrahydrofolate reductase (NADH): CK3_01590.
* L-Aspartate <=> 4-Phospho-L-aspartate. ATP + L-Aspartate <=> ADP + 4-Phospho-L-aspartate (R00480, EC 2.7.2.4). Catalysed by aspartate kinase: CK3_04020.
* 4-Phospho-L-aspartate <=> L-Aspartate 4-semialdehyde. L-Aspartate 4-semialdehyde + Orthophosphate + NADP+ <=> 4-Phospho-L-aspartate + NADPH + H+ (R02291, EC 1.2.1.11). Catalysed by aspartate-semialdehyde dehydrogenase: CK3_28090.
* D-Fructose 6-phosphate <=> D-Fructose 1,6-bisphosphate. ATP + D-Fructose 6-phosphate <=> ADP + D-Fructose 1,6-bisphosphate (R00756, EC 2.7.1.11). Catalysed by 6-phosphofructokinase 1: CK3_04470; ATP-dependent phosphofructokinase / diphosphate-dependent phosphofructokinase: CK3_21750, CK3_24450, CK3_31600.
* Oxaloacetate <=> Phosphoenolpyruvate. ATP + Oxaloacetate <=> ADP + Phosphoenolpyruvate + CO2 (R00341, EC 4.1.1.49). Catalysed by phosphoenolpyruvate carboxykinase (ATP): CK3_34370.
* N(alpha)-Acetyl-L-2,4-diaminobutyrate <=> L-2,4-Diaminobutanoate. N(alpha)-Acetyl-L-2,4-diaminobutyrate + H2O <=> L-2,4-Diaminobutanoate + Acetate (R09801, EC 3.5.1.125). Catalysed by N2-acetyl-L-2,4-diaminobutanoate deacetylase: CK3_07620.
* Nitrite <=> Ammonia. Ammonia + 2 H2O + 6 Oxidized ferredoxin <=> Nitrite + 6 Reduced ferredoxin + 6 H+ (R00790, EC 1.7.7.1). Catalysed by ferredoxin-nitrite reductase: CK3_09570.
* Ethylene glycol <=> Glycolaldehyde. Ethylene glycol + NAD+ <=> Glycolaldehyde + NADH + H+ (R01781, EC 1.1.1.77). Catalysed by lactaldehyde reductase: CK3_09620.
* Glycolate <=> Glyoxylate. Glycolate + NAD+ <=> Glyoxylate + NADH + H+ (R00717, EC 1.1.1.29). Catalysed by glycerate dehydrogenase: CK3_13570.
* Pyruvate <=> Phosphoenolpyruvate. ATP + Pyruvate <=> ADP + Phosphoenolpyruvate (R00200, EC 2.7.1.40). Catalysed by pyruvate kinase: CK3_01750, CK3_13550.
* Pyruvate <=> Acetyl-CoA. Acetyl-CoA + Formate <=> CoA + Pyruvate (R00212, EC 2.3.1.54). Catalysed by formate C-acetyltransferase: CK3_03040.
* (S)-3-Hydroxybutanoyl-CoA <=> Acetoacetyl-CoA. (S)-3-Hydroxybutanoyl-CoA + NADP+ <=> Acetoacetyl-CoA + NADPH + H+ (R01976, EC 1.1.1.157). Catalysed by 3-hydroxybutyryl-CoA dehydrogenase: CK3_17850, CK3_18890.
* L-Glutamate <=> L-Glutamine. 2 L-Glutamate + NADP+ <=> L-Glutamine + 2-Oxoglutarate + NADPH + H+ (R00114, EC 1.4.1.13). Catalysed by glutamate synthase (NADPH) small chain: CK3_16320.
* L-Glutamate <=> L-Glutamyl-tRNA(Glu). tRNA(Glu) + L-Glutamate + ATP <=> L-Glutamyl-tRNA(Glu) + Diphosphate + AMP (R05578, EC 6.1.1.17). Catalysed by glutamyl-tRNA synthetase: CK3_34230.
* Hydroxymethylbilane <=> Uroporphyrinogen III. Hydroxymethylbilane <=> Uroporphyrinogen III + H2O (R03165, EC 4.2.1.75). Catalysed by uroporphyrinogen III methyltransferase / synthase: CK3_28540.
* Uroporphyrinogen III <=> Precorrin 2. 2 S-Adenosyl-L-methionine + Uroporphyrinogen III <=> 2 S-Adenosyl-L-homocysteine + Precorrin 2 (R03194, EC 2.1.1.107). Catalysed by uroporphyrinogen III methyltransferase / synthase: CK3_28540.
* Isocitrate <=> 2-Oxoglutarate. Isocitrate + NAD+ <=> 2-Oxoglutarate + CO2 + NADH + H+ (R00709, EC 1.1.1.41). Catalysed by isocitrate dehydrogenase (NAD+): CK3_23360.
* 3-Phospho-D-glycerate <=> 3-Phosphonooxypyruvate. 3-Phospho-D-glycerate + NAD+ <=> 3-Phosphonooxypyruvate + NADH + H+ (R01513, EC 1.1.1.95). Catalysed by D-3-phosphoglycerate dehydrogenase / 2-oxoglutarate reductase: CK3_17370, CK3_17860, CK3_33780, CK3_34440.
* Glycerone phosphate <=> Methylglyoxal. Glycerone phosphate <=> Methylglyoxal + Orthophosphate (R01016, EC 4.2.3.3). Catalysed by methylglyoxal synthase: CK3_25420.
* D-Fructose 6-phosphate <=> D-Fructose 1,6-bisphosphate. Diphosphate + D-Fructose 6-phosphate <=> Orthophosphate + D-Fructose 1,6-bisphosphate (R00764, EC 2.7.1.90). Catalysed by ATP-dependent phosphofructokinase / diphosphate-dependent phosphofructokinase: CK3_21750, CK3_24450, CK3_31600.
* D-Ribose 5-phosphate <=> 5-Phospho-alpha-D-ribose 1-diphosphate. ATP + D-Ribose 5-phosphate <=> AMP + 5-Phospho-alpha-D-ribose 1-diphosphate (R01049, EC 2.7.6.1). Catalysed by ribose-phosphate pyrophosphokinase: CK3_08810, CK3_24930.
* Glutaconyl-1-CoA <=> Crotonoyl-CoA. Glutaconyl-1-CoA <=> Crotonoyl-CoA + CO2 (R03028, EC 7.2.4.5). Catalysed by glutaconyl-CoA decarboxylase subunit alpha: CK3_23950; carboxybiotin decarboxylase: CK3_10290, CK3_31500; glutaconyl-CoA/methylmalonyl-CoA decarboxylase subunit gamma: CK3_23900, CK3_31510; glutaconyl-CoA/methylmalonyl-CoA decarboxylase subunit delta: CK3_23890, CK3_31520.
* L-Serine <=> O-Acetyl-L-serine. L-Serine + Acetyl-CoA <=> O-Acetyl-L-serine + CoA (R00586, EC 2.3.1.30). Catalysed by serine O-acetyltransferase: CK3_01000, CK3_16930.
* Hydrogen sulfide + O-Acetyl-L-serine <=> Acetate + L-Cysteine. O-Acetyl-L-serine + Hydrogen sulfide <=> L-Cysteine + Acetate (R00897, EC 2.5.1.47). Catalysed by cysteine synthase: CK3_18200.
* 2-Phospho-D-glycerate <=> 3-Phospho-D-glycerate (R01518, EC 5.4.2.11, 5.4.2.12). Catalysed by 2,3-bisphosphoglycerate-dependent phosphoglycerate mutase: CK3_03930; 2,3-bisphosphoglycerate-independent phosphoglycerate mutase: CK3_17780.
* alpha-D-Glucose 6-phosphate <=> beta-D-Fructose 6-phosphate (R02740, EC 5.3.1.9). Catalysed by glucose-6-phosphate isomerase: CK3_08330.
* 2-Dehydro-3-deoxy-D-gluconate <=> (4S)-4,6-Dihydroxy-2,5-dioxohexanoate. 2-Dehydro-3-deoxy-D-gluconate + NAD+ <=> (4S)-4,6-Dihydroxy-2,5-dioxohexanoate + NADH + H+ (R01542, EC 1.1.1.127). Catalysed by 2-dehydro-3-deoxy-D-gluconate 5-dehydrogenase: CK3_01990.
* L-Aspartate 4-semialdehyde <=> (2S,4S)-4-Hydroxy-2,3,4,5-tetrahydrodipicolinate. L-Aspartate 4-semialdehyde + Pyruvate <=> (2S,4S)-4-Hydroxy-2,3,4,5-tetrahydrodipicolinate + H2O (R10147, EC 4.3.3.7). Catalysed by 4-hydroxy-tetrahydrodipicolinate synthase: CK3_24270.
* (2S,3S)-2-Acetamido-3-hydroxy-4-aminobutyrate <=> 4-Amino-L-allothreonine. (2S,3S)-2-Acetamido-3-hydroxy-4-aminobutyrate + H2O <=> 4-Amino-L-allothreonine + Acetate (R13639, EC 3.5.1.125). Catalysed by N2-acetyl-L-2,4-diaminobutanoate deacetylase: CK3_07620.
* (S)-Allantoin <=> Allantoate. (S)-Allantoin + H2O <=> Allantoate (R02425, EC 3.5.2.5). Catalysed by allantoinase: CK3_06290.
* Ammonia <=> L-Glutamine. ATP + L-Glutamate + Ammonia <=> ADP + Orthophosphate + L-Glutamine (R00253, EC 6.3.1.2). Catalysed by glutamine synthetase: CK3_00690, CK3_27410.
* Acrylic acid <=> Propenoyl-CoA. Acetyl-CoA + Acrylic acid <=> Acetate + Propenoyl-CoA (R05509, EC 2.8.3.12). Catalysed by glutaconate CoA-transferase, subunit B: CK3_23930.
* Thiosulfate <=> Sulfite. Thiosulfate + Cyanide ion <=> Sulfite + Thiocyanate (R01931, EC 2.8.1.1). Catalysed by thiosulfate sulfurtransferase: CK3_07260, CK3_07280.
* Carbamoyl phosphate <=> Ammonia + CO2. ATP + Ammonia + HCO3- <=> ADP + Carbamoyl phosphate + H2O (R00150, EC 2.7.2.2). Catalysed by carbamate kinase: CK3_29150.
* UDP-glucose <=> UDP-glucuronate. UDP-glucose + H2O + 2 NAD+ <=> UDP-glucuronate + 2 NADH + 2 H+ (R00286, EC 1.1.1.22). Catalysed by UDPglucose 6-dehydrogenase: CK3_01150.
* O-Phospho-L-serine <=> L-Serine. O-Phospho-L-serine + H2O <=> L-Serine + Orthophosphate (R00582, EC 3.1.3.3). Catalysed by phosphoserine / homoserine phosphotransferase: CK3_30770.
* D-Fructose 1-phosphate <=> Glycerone phosphate. D-Fructose 1-phosphate <=> Glycerone phosphate + D-Glyceraldehyde (R02568, EC 4.1.2.13). Catalysed by fructose-bisphosphate aldolase, class II: CK3_00680.
* alpha-D-Glucose <=> beta-D-Glucose (R01602, EC 5.1.3.3). Catalysed by aldose 1-epimerase: CK3_28080.
* beta-D-Glucose <=> beta-D-Glucose 6-phosphate. ATP + beta-D-Glucose <=> ADP + beta-D-Glucose 6-phosphate (R01600, EC 2.7.1.2). Catalysed by glucokinase: CK3_03090, CK3_08420, CK3_21060.
* alpha-D-Glucose <=> alpha-D-Glucose 6-phosphate. ATP + alpha-D-Glucose <=> ADP + alpha-D-Glucose 6-phosphate (R01786, EC 2.7.1.2). Catalysed by glucokinase: CK3_03090, CK3_08420, CK3_21060.
* D-Glucose 1-phosphate <=> alpha-D-Glucose 6-phosphate (R00959, EC 5.4.2.2). Catalysed by phosphoglucomutase: CK3_05150.
* Butanoyl-CoA <=> Crotonoyl-CoA. Butanoyl-CoA + FAD <=> FADH2 + Crotonoyl-CoA (R01175, EC 1.3.8.1). Catalysed by butyryl-CoA dehydrogenase: CK3_18870, CK3_30740.
* L-Homoserine <=> O-Phospho-L-homoserine. ATP + L-Homoserine <=> ADP + O-Phospho-L-homoserine (R01771, EC 2.7.1.39). Catalysed by phosphoserine / homoserine phosphotransferase: CK3_30770.
* O-Phospho-L-homoserine <=> L-Threonine. O-Phospho-L-homoserine + H2O <=> L-Threonine + Orthophosphate (R01466, EC 4.2.3.1). Catalysed by threonine synthase: CK3_00670.
* L-Threonine <=> Glycine. L-Threonine <=> Glycine + Acetaldehyde (R00751, EC 4.1.2.48). Catalysed by threonine aldolase: CK3_09390.
* L-Homoserine <=> L-Aspartate 4-semialdehyde. L-Homoserine + NAD+ <=> L-Aspartate 4-semialdehyde + NADH + H+ (R01773, EC 1.1.1.3). Catalysed by homoserine dehydrogenase: CK3_13890, CK3_18620.
* L-Homoserine <=> L-Aspartate 4-semialdehyde. L-Homoserine + NADP+ <=> L-Aspartate 4-semialdehyde + NADPH + H+ (R01775, EC 1.1.1.3). Catalysed by homoserine dehydrogenase: CK3_13890, CK3_18620.
* L-Homoserine <=> O-Succinyl-L-homoserine. Succinyl-CoA + L-Homoserine <=> CoA + O-Succinyl-L-homoserine (R01777, EC 2.3.1.46). Catalysed by homoserine O-succinyltransferase/O-acetyltransferase: CK3_16690.
* (S)-Lactate <=> Pyruvate. (S)-Lactate + NAD+ <=> Pyruvate + NADH + H+ (R00703, EC 1.1.1.27). Catalysed by L-lactate dehydrogenase: CK3_22510.
* N-Succinyl-LL-2,6-diaminoheptanedioate <=> LL-2,6-Diaminoheptanedioate. N-Succinyl-LL-2,6-diaminoheptanedioate + H2O <=> Succinate + LL-2,6-Diaminoheptanedioate (R02734, EC 3.5.1.18). Catalysed by succinyl-diaminopimelate desuccinylase: CK3_17560.
* LL-2,6-Diaminoheptanedioate <=> meso-2,6-Diaminoheptanedioate (R02735, EC 5.1.1.7). Catalysed by diaminopimelate epimerase: CK3_04450.
* meso-2,6-Diaminoheptanedioate <=> L-Lysine. meso-2,6-Diaminoheptanedioate <=> L-Lysine + CO2 (R00451, EC 4.1.1.20). Catalysed by diaminopimelate decarboxylase: CK3_01760.
* 2-Carboxy-2,5-dihydro-5-oxofuran-2-acetate <=> 2-Oxo-2,3-dihydrofuran-5-acetate. 2-Carboxy-2,5-dihydro-5-oxofuran-2-acetate <=> 2-Oxo-2,3-dihydrofuran-5-acetate + CO2 (R03470, EC 4.1.1.44). Catalysed by 4-carboxymuconolactone decarboxylase: CK3_15010.
* D-Allose 6-phosphate <=> D-Allulose 6-phosphate (R09030, EC 5.3.1.6). Catalysed by ribose 5-phosphate isomerase B: CK3_12280.
* 3-Hydroxy-3-(4-methylpent-3-en-1-yl)glutaryl-CoA <=> 7-Methyl-3-oxo-6-octenoyl-CoA. 3-Hydroxy-3-(4-methylpent-3-en-1-yl)glutaryl-CoA <=> 7-Methyl-3-oxo-6-octenoyl-CoA + Acetate (R08090, EC 4.1.3.4). Catalysed by hydroxymethylglutaryl-CoA lyase: CK3_33760.
* O-Phospho-L-serine <=> 3-Phosphonooxypyruvate. O-Phospho-L-serine + 2-Oxoglutarate <=> 3-Phosphonooxypyruvate + L-Glutamate (R04173, EC 2.6.1.52). Catalysed by phosphoserine aminotransferase: CK3_17380.
* 2,3,4,5-Tetrahydrodipicolinate <=> (2S,4S)-4-Hydroxy-2,3,4,5-tetrahydrodipicolinate. 2,3,4,5-Tetrahydrodipicolinate + NAD+ + H2O <=> (2S,4S)-4-Hydroxy-2,3,4,5-tetrahydrodipicolinate + NADH + H+ (R04198, EC 1.17.1.8). Catalysed by 4-hydroxy-tetrahydrodipicolinate reductase: CK3_24280.
* 2,3,4,5-Tetrahydrodipicolinate <=> (2S,4S)-4-Hydroxy-2,3,4,5-tetrahydrodipicolinate. 2,3,4,5-Tetrahydrodipicolinate + NADP+ + H2O <=> (2S,4S)-4-Hydroxy-2,3,4,5-tetrahydrodipicolinate + NADPH + H+ (R04199, EC 1.17.1.8). Catalysed by 4-hydroxy-tetrahydrodipicolinate reductase: CK3_24280.
* N-Succinyl-LL-2,6-diaminoheptanedioate <=> N-Succinyl-2-L-amino-6-oxoheptanedioate. N-Succinyl-LL-2,6-diaminoheptanedioate + 2-Oxoglutarate <=> N-Succinyl-2-L-amino-6-oxoheptanedioate + L-Glutamate (R04475, EC 2.6.1.17). Catalysed by acetylornithine/N-succinyldiaminopimelate aminotransferase: CK3_23500.
* Chloroacetic acid <=> Glycolate. Chloroacetic acid + H2O <=> Glycolate + Hydrochloric acid (R05287, EC 3.8.1.2). Catalysed by 2-haloacid dehalogenase: CK3_00280.
* D-Mannonate <=> 2-Dehydro-3-deoxy-D-gluconate. D-Mannonate <=> 2-Dehydro-3-deoxy-D-gluconate + H2O (R05606, EC 4.2.1.8). Catalysed by mannonate dehydratase: CK3_01940.

Other genes on the map
* CK3_23870: 4-deoxy-L-threo-5-hexulose uronate isomerase [K01815; EC 5.3.1.17]

Modules complete in this genome
* Pentose phosphate pathway, non-oxidative phase, fructose-6P => ribose-5P (M00007)
* Phosphate acetyltransferase-acetate kinase pathway, acetyl-CoA => acetate (M00579)
